Cysteine and methionine metabolism in Lactobacillus gallinarum
Subsystem of Lactobacillus gallinarum strain An115 (Tjmoutinho/Lactobacillus), a genome-scale metabolic model of Lactobacillus gallinarum. It holds 6 reactions and 7 genes.
The model file names no subsystems; reactions are grouped by the subsystem or pathway that their identifiers have in BiGG, VMH, KEGG or MetaCyc, so a group may be only a fragment of its pathway.

- H2O + 5-Methylthioadenosine <=> Adenine + 5-Methylthio-D-ribose in the cytosol. Methylthioadenosine methylthioribohydrolase (EC 3.2.2.16, 3.2.2.9), encoded by 52242_._7_._peg_._711 and 52242_._7_._peg_._711.
- H2O + S-Adenosyl-homocysteine <=> Adenine + S-Ribosylhomocysteine in the cytosol. S-Adenosyl-L-homocysteine homocysteinylribohydrolase (EC 3.2.2.9), encoded by 52242_._7_._peg_._711 and 52242_._7_._peg_._711.
- H2S + O-Acetyl-L-serine => Acetate + L-Cysteine in the cytosol. O3-acetyl-L-serine:hydrogen-sulfide 2-amino-2-carboxyethyltransferase (EC 2.5.1.47, 2.5.1.65), encoded by 52242_._7_._peg_._1687.
- H2O + ATP + L-Methionine => Phosphate + PPi + S-Adenosyl-L-methionine + H+ in the cytosol. ATP:L-methionine S-adenosyltransferase (EC 2.5.1.6), encoded by 52242_._7_._peg_._1062.
- NAD + 3-Mercaptolactate <=> NADH + H+ + Mercaptopyruvate in the cytosol. 3-Mercaptolactate:NAD+ oxidoreductase (EC 1.1.1.27), encoded by 52242_._7_._peg_._542 or 52242_._7_._peg_._790 or 52242_._7_._peg_._977.
- Succinyl-CoA + L-Homoserine => CoA + O-Succinyl-L-homoserine in the cytosol. Succinyl-CoA:L-homoserine O-succinyltransferase (EC 2.3.1.46), encoded by 52242_._7_._peg_._1688.